Phenylalanine metabolism in Streptococcus pneumoniae TCH8431/19A
Subsystem of 525381.4 (emmamglass/Bacterial_Pathogens_GENRE_Database), a genome-scale metabolic model of Streptococcus pneumoniae TCH8431/19A. It holds 11 reactions and 14 genes.
The model file names no subsystems; reactions are grouped by the subsystem or pathway that their identifiers have in BiGG, VMH, KEGG or MetaCyc, so a group may be only a fragment of its pathway.
The model names genes by KEGG entries, such as cbae:COR50_09245. These are probably homologs, not this organism's own genes.

1. Caffeoyl-CoA O-methyltransferase (rxn33688_c), EC 2.1.1.104
   Caffeoyl-CoA + S-Adenosyl-L-methionine <-> Feruloyl-CoA + S-Adenosyl-homocysteine + H+  (cytosol)
   Genes: cbae:COR50_09245

2. 2-phenylacetamide amidohydrolase (rxn32389_c), EC 3.5.1.4
   2-Phenylacetamide + H2O + H+ <-> PACT + NH3  (cytosol)
   Genes: vei:Veis_0353 or lagg:B0E33_10030 or fbt:D770_25305

3. Phenylacetate-Coa Ligase (rxn30045_c), EC 6.2.1.30
   ATP + CoA + PACT -> PPi + AMP + 2 H+ + Phenylacetyl-CoA  (cytosol)
   Genes: dov:DSCO28_35770 or dba:Dbac_1405 or dwd:DSCW_47150

4. Phenylacetyl-Coa:Oxygen Oxidoreductase (1,2-Epoxidizing) (rxn16679_c), EC 1.14.13.149
   Phenylacetyl-CoA + NADPH + O2 + H+ -> 2-(1,2-Epoxy-1,2-dihydrophenyl)acetyl-CoA + H2O + NADP  (cytosol)
   Genes: hqi:H9L05_13835

5. R09840 (rxn16681_c), EC 3.1.2.-
   H2O + Phenylacetyl-CoA -> 2-phenylacetate + CoA + H+  (cytosol)
   Genes: ebt:EBL_c16640

6. D-phenylalanine:(acceptor) oxidoreductase (deaminating) (rxn05991_c), EC 1.4.99.1
   D-Phenylalanine + H2O + A <-> NH3 + Phenylpyruvate + AH2  (cytosol)
   Genes: lwi:UE46_06925

7. Phenylalanine Transaminase (rxn38254_c), EC 2.6.1.1, 2.6.1.5, 2.6.1.57
   L-Glutamate + Phenylpyruvate <-> 2-Oxoglutarate + L-Phenylalanine  (cytosol)
   Genes: mdv:C5Q96_00430

8. 3-oxo-5,6-dehydrosuberyl-CoA thiolase (rxn38535_c), EC 2.3.1.16
   (5Z)-7-carboxy-3-oxohept-5-enoyl-CoA + CoA <-> 5-Carboxy-2-pentenoyl-CoA + Acetyl-CoA  (cytosol)
   Genes: nfa:NFA_41970

9. Acetaldehyde Dehydrogenase (Acetylating) (rxn32711_c), EC 1.2.1.10
   NAD + CoA + Acetaldehyde <-> NADH + Acetyl-CoA + H+  (cytosol)
   Genes: spd:SPD_1834

10. 2,3-Dehydroadipyl-Coa Hydratase (rxn37816_c), EC 4.2.1.17
   (3S)-3-Hydroxyadipyl-CoA <-> H2O + 5-Carboxy-2-pentenoyl-CoA  (cytosol)
   Genes: dex:HWD60_13890

11. 2-(1,2-Epoxy-1,2-Dihydrophenyl)Acetyl-Coa Isomerase (rxn16678_c), EC 5.3.3.18
   2-Oxepin-2(3H)-ylideneacetyl-CoA -> 2-(1,2-Epoxy-1,2-dihydrophenyl)acetyl-CoA  (cytosol)
   Genes: nfa:NFA_41970

Genes: cbae:COR50_09245, vei:Veis_0353, lagg:B0E33_10030, fbt:D770_25305, mdv:C5Q96_00430, hqi:H9L05_13835, lwi:UE46_06925, nfa:NFA_41970, dov:DSCO28_35770, dba:Dbac_1405, dwd:DSCW_47150, dex:HWD60_13890, ebt:EBL_c16640, spd:SPD_1834